Pathway: Starch and sucrose metabolism - Pectobacterium atrosepticum 21A
KEGG pathway pato00500
Organism: Pectobacterium atrosepticum 21A (Prokaryotes > Bacteria > Enterobacteria > Pectobacterium)
Derived from the reference map by orthology, which does not show that the pathway is active here.
Class: Metabolism > Carbohydrate metabolism

Glycogen biosynthesis, glucose-1P => glycogen/starch (module M00854, complete in this genome)
(1) D-Glucose 1-phosphate => UDP-glucose. UTP + D-Glucose 1-phosphate <=> Diphosphate + UDP-glucose (R00289, EC 2.7.7.9). Catalysed by UTP--glucose-1-phosphate uridylyltransferase: galU (GZ59_22330), galF (GZ59_14820).
(2) UDP-glucose => Amylose. Reaction R00292. No gene is listed for this step.
(3) From the substrate of step 1: D-Glucose 1-phosphate => ADP-glucose. ATP + D-Glucose 1-phosphate <=> Diphosphate + ADP-glucose (R00948, EC 2.7.7.27). Catalysed by glucose-1-phosphate adenylyltransferase: glgC (GZ59_42050).
(4) ADP-glucose => Amylose. ADP-glucose + Amylose <=> ADP + Amylose (R02421, EC 2.4.1.21). Catalysed by starch synthase: glgA (GZ59_42040).
(5) Amylose <=> Starch (R02110, EC 2.4.1.18). Catalysed by 1,4-alpha-glucan branching enzyme: glgB (GZ59_42070).

Glycogen degradation, glycogen => glucose-6P (module M00855, complete in this genome)
(1) Starch => D-Glucose 1-phosphate. Starch + Orthophosphate <=> Amylose + D-Glucose 1-phosphate (R02111, EC 2.4.1.1). Catalysed by glycogen phosphorylase: malP (GZ59_41910), glgP (GZ59_42030); 4-alpha-glucanotransferase: GZ59_41900; glycogen debranching enzyme: glgX (GZ59_42060).
(2) D-Glucose 1-phosphate <=> D-Glucose 6-phosphate (R08639, EC 5.4.2.2). Catalysed by phosphoglucomutase: pgm (GZ59_13690).

Further reactions
  D-Glucose 1-phosphate => CDP-glucose. CTP + D-Glucose 1-phosphate <=> Diphosphate + CDP-glucose (R00956, EC 2.7.7.33). Catalysed by glucose-1-phosphate cytidylyltransferase: rfbF (GZ59_14610).
  D-Glucose => D-Glucose 6-phosphate. ATP + D-Glucose <=> ADP + D-Glucose 6-phosphate (R00299, EC 2.7.1.2). Catalysed by glucokinase: glk (GZ59_14370).
  D-Glucose 6-phosphate <=> D-Fructose 6-phosphate (R00771, EC 5.3.1.9). Catalysed by glucose-6-phosphate isomerase: pgi (GZ59_39780).
  alpha,alpha'-Trehalose 6-phosphate => D-Glucose + D-Glucose 6-phosphate. H2O + alpha,alpha'-Trehalose 6-phosphate <=> D-Glucose + D-Glucose 6-phosphate (R00837, EC 3.2.1.122, 3.2.1.93). Catalysed by trehalose-6-phosphate hydrolase: treC (GZ59_30220); maltose-6'-phosphate glucosidase: GZ59_32410, aglB (GZ59_27570).
  alpha,alpha-Trehalose => alpha,alpha'-Trehalose 6-phosphate. alpha,alpha-Trehalose + Protein N(pi)-phospho-L-histidine <=> alpha,alpha'-Trehalose 6-phosphate + Protein histidine (R02780, EC 2.7.1.201). Catalysed by sugar PTS system EIIA component: crr (GZ59_08280); trehalose PTS system EIIBC or EIIBCA component: treB (GZ59_30210).
  Cellobiose => D-Glucose. Cellobiose + H2O <=> 2 D-Glucose (R00306, EC 3.2.1.21). Catalysed by beta-glucosidase: bglX (GZ59_17680).
  Cellobiose => 6-Phospho-beta-D-glucosyl-(1,4)-D-glucose. Protein N(pi)-phospho-L-histidine + Cellobiose <=> Protein histidine + 6-Phospho-beta-D-glucosyl-(1,4)-D-glucose (R11172, EC 2.7.1.205). Catalysed by cellobiose PTS system EIIA component: GZ59_45330, GZ59_31460, GZ59_36770, GZ59_20670; cellobiose PTS system EIIB component: GZ59_45350, GZ59_36740, GZ59_45050; cellobiose PTS system EIIC component: GZ59_45340, GZ59_36760, GZ59_20680, GZ59_45040.
  6-Phospho-beta-D-glucosyl-(1,4)-D-glucose => D-Glucose 6-phosphate + D-Glucose. 6-Phospho-beta-D-glucosyl-(1,4)-D-glucose + H2O <=> D-Glucose + D-Glucose 6-phosphate (R00839, EC 3.2.1.86). Catalysed by 6-phospho-beta-glucosidase: GZ59_07940, GZ59_27320, celH (GZ59_36750), bglH (GZ59_44830), GZ59_45030, bglA (GZ59_45320), GZ59_14900, GZ59_05790, ascB (GZ59_23980).
  Cellulose => Cellodextrin. Cellulose + H2O <=> Cellulose + Cellodextrin (R11307, EC 3.2.1.4). Catalysed by endoglucanase: celV (GZ59_26180).
  Cellodextrin => Cellobiose + D-Glucose. Cellodextrin + (n-2) H2O <=> (n-2) D-Glucose + Cellobiose (R02887, EC 3.2.1.21). Catalysed by beta-glucosidase: bglX.
  Cellodextrin <=> Cellobiose (R11308, EC 3.2.1.4). Catalysed by endoglucanase: celV.
  Maltose => D-Glucose. Maltose + H2O <=> 2 D-Glucose (R00028, EC 3.2.1.20). Catalysed by alpha-glucosidase: GZ59_26310.
  Maltose => Maltose 6'-phosphate. Protein N(pi)-phospho-L-histidine + Maltose <=> Protein histidine + Maltose 6'-phosphate (R04111, EC 2.7.1.208). Catalysed by alpha-glucoside PTS system EIICB component: aglA (GZ59_27560); sugar PTS system EIIA component: crr; maltose/glucose PTS system EIICB component: GZ59_32400.
  Maltose 6'-phosphate => D-Glucose + D-Glucose 6-phosphate. H2O + Maltose 6'-phosphate <=> D-Glucose + D-Glucose 6-phosphate (R00838, EC 3.2.1.122). Catalysed by maltose-6'-phosphate glucosidase: GZ59_32410, aglB.
  Maltose => D-Glucose + Amylose. Amylose + n D-Glucose <=> n Maltose (R05196, EC 2.4.1.25). Catalysed by 4-alpha-glucanotransferase: GZ59_41900.
  Dextrin => D-Glucose. Dextrin + H2O <=> D-Glucose + Dextrin (R01791, EC 3.2.1.10). Catalysed by oligo-1,6-glucosidase: palI (GZ59_27540).
  Sucrose => D-Glucose + D-Fructose. Sucrose + H2O <=> D-Fructose + D-Glucose (R00801, EC 3.2.1.10, 3.2.1.20, 3.2.1.26). Catalysed by oligo-1,6-glucosidase: palI; alpha-glucosidase: GZ59_26310; beta-fructofuranosidase: scrB (GZ59_03920).
  D-Fructose => D-Fructose 6-phosphate. ATP + D-Fructose <=> ADP + D-Fructose 6-phosphate (R00760, EC 2.7.1.4). Catalysed by fructokinase: GZ59_11340, scrK (GZ59_03950).
  Sucrose => Sucrose 6-phosphate. Sucrose + Protein N(pi)-phospho-L-histidine <=> Sucrose 6-phosphate + Protein histidine (R00811, EC 2.7.1.211). Catalysed by sucrose PTS system EIIBCA or EIIBC component: GZ59_03930.
  Sucrose 6-phosphate => D-Fructose + D-Glucose 6-phosphate. Sucrose 6-phosphate + H2O <=> D-Fructose + D-Glucose 6-phosphate (R03921, EC 3.2.1.26). Catalysed by beta-fructofuranosidase: scrB.
  Isomaltose => D-Glucose. Isomaltose + H2O <=> alpha-D-Glucose + D-Glucose (R01718, EC 3.2.1.10). Catalysed by oligo-1,6-glucosidase: palI.
  beta-D-Glucoside => D-Glucose. beta-D-Glucoside + H2O <=> D-Glucose + ROH (R03527, EC 3.2.1.21). Catalysed by beta-glucosidase: bglX.

Modules complete in this genome
  Glycogen degradation, glycogen => glucose-6P (M00855)
  Glycogen biosynthesis, glucose-1P => glycogen/starch (M00854)
